A KEGG organism pathway
Organism: Eutypa lata (Eukaryotes > Fungi > Ascomycetes > Sordariomycetes)
Derived from the reference map by orthology, which does not show that the pathway is active here.
Only part of this genome's gene assignments is listed here. (part 7 of 10)

[Further reactions]
- Pyridoxine <=> Pyridoxine phosphate. ATP + Pyridoxine <=> ADP + Pyridoxine phosphate (R01909, EC 2.7.1.35). Catalysed by pyridoxine kinase: UCREL1_1255.
- Glycine <=> L-Threonine. L-Threonine <=> Glycine + Acetaldehyde (R00751, EC 4.1.2.48). Catalysed by threonine aldolase: UCREL1_11117, UCREL1_7156.
- alpha-Aminopropiononitrile <=> Alanine. alpha-Aminopropiononitrile + 2 H2O <=> Alanine + Ammonia (R03542, EC 3.5.5.1). Catalysed by nitrilase: UCREL1_1388, UCREL1_1936, UCREL1_6227, UCREL1_6936, UCREL1_9592.
- gamma-Amino-gamma-cyanobutanoate <=> Glutamate. gamma-Amino-gamma-cyanobutanoate + 2 H2O <=> Glutamate + Ammonia (R01887, EC 3.5.5.1). Catalysed by nitrilase: UCREL1_1388, UCREL1_1936, UCREL1_6227, UCREL1_6936, UCREL1_9592.
- Pyruvate <=> (S)-Lactate. (S)-Lactate + 2 Ferricytochrome c <=> Pyruvate + 2 Ferrocytochrome c + 2 H+ (R00196, EC 1.1.2.3). Catalysed by L-lactate dehydrogenase (cytochrome): UCREL1_10747, UCREL1_11758, UCREL1_8349, UCREL1_8783.
- Acetate <=> Acetyl-CoA. Acetyl-CoA + H2O <=> CoA + Acetate (R00227, EC 3.1.2.1). Catalysed by acetyl-CoA hydrolase: UCREL1_10661.
- Acetate <=> Acetyl adenylate. ATP + Acetate <=> Diphosphate + Acetyl adenylate (R00316, EC 6.2.1.1). Catalysed by acetyl-CoA synthetase: UCREL1_11695.
- Acetyl adenylate <=> Acetyl-CoA. Acetyl adenylate + CoA <=> AMP + Acetyl-CoA (R00236, EC 6.2.1.1). Catalysed by acetyl-CoA synthetase: UCREL1_11695.
- Acetaldehyde <=> Acetate. Acetaldehyde + NAD+ + H2O <=> Acetate + NADH + H+ (R00710, EC 1.2.1.3). Catalysed by aldehyde dehydrogenase (NAD+): UCREL1_10039, UCREL1_10809, UCREL1_1222, UCREL1_1407, UCREL1_1700, UCREL1_4526, UCREL1_4791, UCREL1_8113.
- Pyruvate <=> (R)-Lactate. (R)-Lactate + 2 Ferricytochrome c <=> Pyruvate + 2 Ferrocytochrome c + 2 H+ (R00197, EC 1.1.2.4). Catalysed by D-lactate dehydrogenase (cytochrome): UCREL1_2165, UCREL1_7177, UCREL1_737.
- Acetyl phosphate <=> Acetate. Acetyl phosphate + H2O <=> Acetate + Orthophosphate (R00317, EC 3.6.1.7). Catalysed by acylphosphatase: UCREL1_11226.
- Pyruvate <=> Acetyl-CoA. Pyruvate + CoA + NAD+ <=> Acetyl-CoA + CO2 + NADH + H+ (R00209, EC 1.2.1.104). Catalysed by pyruvate dehydrogenase E1 component subunit alpha: UCREL1_10520; pyruvate dehydrogenase E1 component subunit beta: UCREL1_1696; dihydrolipoyl dehydrogenase: UCREL1_3410; pyruvate dehydrogenase E2 component (dihydrolipoyllysine-residue acetyltransferase): UCREL1_5755.
- Pyruvate <=> (R)-Lactate. (R)-Lactate + NAD+ <=> Pyruvate + NADH + H+ (R00704, EC 1.1.1.28). Catalysed by D-lactate dehydrogenase: UCREL1_6952.
- Pyruvate <=> L-Cysteine. L-Cysteine + H2O <=> Hydrogen sulfide + Pyruvate + Ammonia (R00782, EC 4.4.1.1, 4.4.1.13). Catalysed by cystathionine gamma-lyase: UCREL1_571; cysteine-S-conjugate beta-lyase: UCREL1_7917.
- L-Cystine <=> Thiocysteine. L-Cystine + H2O <=> Pyruvate + Ammonia + Thiocysteine (R02408, EC 4.4.1.1, 4.4.1.13). Catalysed by cystathionine gamma-lyase: UCREL1_571; cysteine-S-conjugate beta-lyase: UCREL1_7917.
- L-Cysteate <=> 3-Sulfopyruvate. L-Cysteate + 2-Oxoglutarate <=> 3-Sulfopyruvate + L-Glutamate (R02433, EC 2.6.1.1). Catalysed by aspartate aminotransferase, cytoplasmic: UCREL1_4128; aspartate aminotransferase, mitochondrial: UCREL1_3343.
- Pyruvate <=> Mercaptopyruvate. Mercaptopyruvate + Thioredoxin <=> Hydrogen sulfide + Pyruvate + Thioredoxin disulfide (R03105, EC 2.8.1.2). Catalysed by thiosulfate/3-mercaptopyruvate sulfurtransferase: UCREL1_11493.
- 3-Sulfinylpyruvate <=> 3-Sulfino-L-alanine. 3-Sulfino-L-alanine + 2-Oxoglutarate <=> 3-Sulfinylpyruvate + L-Glutamate (R02619, EC 2.6.1.1). Catalysed by aspartate aminotransferase, cytoplasmic: UCREL1_4128; aspartate aminotransferase, mitochondrial: UCREL1_3343.
- 3-Sulfino-L-alanine <=> L-Cysteine. L-Cysteine + Oxygen <=> 3-Sulfino-L-alanine (R00893, EC 1.13.11.20). Catalysed by cysteine dioxygenase: UCREL1_11606.
- L-Cysteine + [Enzyme]-cysteine <=> [Enzyme]-S-sulfanylcysteine. [Enzyme]-cysteine + L-Cysteine <=> [Enzyme]-S-sulfanylcysteine + L-Alanine (R07460, EC 2.8.1.7). Catalysed by cysteine desulfurase: UCREL1_7336.
- 3-Sulfino-L-alanine <=> Hypotaurine. 3-Sulfino-L-alanine <=> Hypotaurine + CO2 (R02466, EC 4.1.1.15). Catalysed by glutamate decarboxylase: UCREL1_5169, UCREL1_633, UCREL1_7642.
- Taurine <=> L-Cysteate. L-Cysteate <=> Taurine + CO2 (R01682, EC 4.1.1.15). Catalysed by glutamate decarboxylase: UCREL1_5169, UCREL1_633, UCREL1_7642.
- Pyruvate <=> (R)-Lactate. Pyruvate + (R)-2-Hydroxyglutarate <=> (R)-Lactate + 2-Oxoglutarate (R11593, EC 1.1.99.40). Catalysed by (R)-2-hydroxyglutarate---pyruvate transhydrogenase: UCREL1_1651.
- Mercaptopyruvate <=> L-Cysteine. L-Cysteine + 2-Oxoglutarate <=> Mercaptopyruvate + Glutamate (R00896, EC 2.6.1.1). Catalysed by aspartate aminotransferase, cytoplasmic: UCREL1_4128; aspartate aminotransferase, mitochondrial: UCREL1_3343.
- Phosphoenolpyruvate <=> Pyruvate. Nucleoside triphosphate + Pyruvate <=> NDP + Phosphoenolpyruvate (R02320, EC 2.7.1.40). Catalysed by pyruvate kinase: UCREL1_1553.
- Glyoxylate <=> Glycolate. Glycolate + NAD+ <=> Glyoxylate + NADH + H+ (R00717, EC 1.1.1.26). Catalysed by glyoxylate reductase: UCREL1_1347.
- 2-Oxoglutarate <=> Succinyl-CoA. 2-Oxoglutarate + CoA + NAD+ <=> Succinyl-CoA + CO2 + NADH + H+ (R08549, EC 1.2.1.105). Catalysed by 2-oxoglutarate dehydrogenase E1 component: UCREL1_930; dihydrolipoyl dehydrogenase: UCREL1_3410; 2-oxoglutarate dehydrogenase E2 component (dihydrolipoamide succinyltransferase): UCREL1_3401.
- trans,trans-Farnesyl diphosphate <=> Squalene. 2 trans,trans-Farnesyl diphosphate + NADPH + H+ <=> Squalene + 2 Diphosphate + NADP+ (R06223, EC 2.5.1.21). Catalysed by farnesyl-diphosphate farnesyltransferase: UCREL1_1682.
- Lanosterol <=> 4,4-Dimethyl-5alpha-cholesta-8,14,24-trien-3beta-ol. Lanosterol + 6 Reduced ferredoxin + 6 H+ + 3 Oxygen <=> 4,4-Dimethyl-5alpha-cholesta-8,14,24-trien-3beta-ol + Formate + 6 Oxidized ferredoxin + 4 H2O (R12323, EC 1.14.15.36). Catalysed by sterol 14alpha-demethylase: UCREL1_2130, UCREL1_93.
- Desmosterol <=> Cholesterol. Cholesterol + NADP+ <=> Desmosterol + H+ + NADPH (R01457, EC 1.3.1.72). Catalysed by Delta24-sterol reductase: UCREL1_2151, UCREL1_5958.
- 7-Dehydrodesmosterol <=> 7-Dehydrocholesterol. 7-Dehydrodesmosterol + NADPH + H+ <=> 7-Dehydrocholesterol + NADP+ (R07507, EC 1.3.1.72). Catalysed by Delta24-sterol reductase: UCREL1_2151, UCREL1_5958.
- Succinate semialdehyde <=> 2,4-Dihydroxyhept-2-enedioate. Succinate semialdehyde + Pyruvate <=> 2,4-Dihydroxyhept-2-enedioate (R01647, EC 4.1.2.52). Catalysed by 4-hydroxy-2-oxoheptanedioate aldolase: UCREL1_585, UCREL1_5917.
- Lathosterol <=> 5alpha-Cholesta-7,24-dien-3beta-ol. Lathosterol + NADP+ <=> 5alpha-Cholesta-7,24-dien-3beta-ol + NADPH + H+ (R05703, EC 1.3.1.72). Catalysed by Delta24-sterol reductase: UCREL1_2151, UCREL1_5958.
- 2-Methylpropanoyl-CoA <=> 2-Methylprop-2-enoyl-CoA. 2-Methylpropanoyl-CoA + Acceptor <=> 2-Methylprop-2-enoyl-CoA + Reduced acceptor (R02661, EC 1.3.8.5, 1.3.8.7). Catalysed by acyl-CoA dehydrogenase: UCREL1_10305, UCREL1_848; short-chain 2-methylacyl-CoA dehydrogenase: UCREL1_10586.
- 2-Methylprop-2-enoyl-CoA <=> (S)-3-Hydroxyisobutyryl-CoA. 2-Methylprop-2-enoyl-CoA + H2O <=> (S)-3-Hydroxyisobutyryl-CoA (R04224, EC 4.2.1.17). Catalysed by enoyl-CoA hydratase: UCREL1_536, UCREL1_6082.
- (S)-3-Hydroxyisobutyryl-CoA <=> (S)-3-Hydroxyisobutyrate. (S)-3-Hydroxyisobutyryl-CoA + H2O <=> CoA + (S)-3-Hydroxyisobutyrate (R05064, EC 3.1.2.4). Catalysed by 3-hydroxyisobutyryl-CoA hydrolase: UCREL1_5452.
- (S)-3-Hydroxyisobutyrate <=> (S)-Methylmalonate semialdehyde. (S)-3-Hydroxyisobutyrate + NAD+ <=> (S)-Methylmalonate semialdehyde + NADH + H+ (R05066, EC 1.1.1.31). Catalysed by 3-hydroxyisobutyrate dehydrogenase: UCREL1_9087; 3-hydroxyisobutyrate/3-hydroxypropionate dehydrogenase: UCREL1_3303, UCREL1_4347, UCREL1_4352.
- (S)-Methylmalonate semialdehyde <=> Propanoyl-CoA. (S)-Methylmalonate semialdehyde + CoA + NAD+ <=> Propanoyl-CoA + CO2 + NADH + H+ (R00935, EC 1.2.1.27). Catalysed by malonate-semialdehyde dehydrogenase (acetylating) / methylmalonate-semialdehyde dehydrogenase: UCREL1_10074, UCREL1_6771, UCREL1_7827.
- (S)-Methylmalonate semialdehyde <=> Methylmalonate. (S)-Methylmalonate semialdehyde + NAD+ + H2O <=> Methylmalonate + NADH + H+ (R03869, EC 1.2.1.3). Catalysed by aldehyde dehydrogenase (NAD+): UCREL1_10039, UCREL1_10809, UCREL1_1222, UCREL1_1407, UCREL1_1700, UCREL1_4526, UCREL1_4791, UCREL1_8113.
- (S)-Methylmalonate semialdehyde <=> L-3-Aminoisobutanoate. L-3-Aminoisobutanoate + 2-Oxoglutarate <=> (S)-Methylmalonate semialdehyde + L-Glutamate (R04188, EC 2.6.1.22). Catalysed by 4-aminobutyrate aminotransferase / (S)-3-amino-2-methylpropionate transaminase: UCREL1_10279, UCREL1_3358.
- (9Z,12Z,15Z)-Octadecatrienoic acid <=> Phosphatidylcholine. Phosphatidylcholine + H2O <=> 1-Acyl-sn-glycero-3-phosphocholine + (9Z,12Z,15Z)-Octadecatrienoic acid (R07859, EC 3.1.1.4). Catalysed by TAG lipase / steryl ester hydrolase / phospholipase A2 / LPA acyltransferase: UCREL1_10929; cytosolic phospholipase A2: UCREL1_4421.
- Phosphatidylcholine <=> Phosphatidate. Phosphatidylcholine + H2O <=> Phosphatidate + Choline (R01310, EC 3.1.4.4). Catalysed by phospholipase D1/2: UCREL1_3657, UCREL1_4151, UCREL1_4309.
- Phenylpyruvate <=> 2-Hydroxyphenylacetate. Phenylpyruvate + Oxygen <=> 2-Hydroxyphenylacetate + CO2 (R01372, EC 1.13.11.27). Catalysed by 4-hydroxyphenylpyruvate dioxygenase: UCREL1_9808.
- 2-Phenylacetamide <=> Phenylacetic acid. 2-Phenylacetamide + H2O <=> Phenylacetic acid + Ammonia (R02540, EC 3.5.1.4). Catalysed by amidase: UCREL1_10111, UCREL1_10895, UCREL1_1297, UCREL1_1371, UCREL1_2701, UCREL1_4140, UCREL1_5118, UCREL1_5406, UCREL1_6610, UCREL1_8198, UCREL1_8325, UCREL1_8963.
- 2,5-Dihydroxybenzoate <=> Maleylpyruvate. 2,5-Dihydroxybenzoate + Oxygen <=> Maleylpyruvate (R02656, EC 1.13.11.4). Catalysed by gentisate 1,2-dioxygenase: UCREL1_4222.
- 3-Fumarylpyruvate <=> Fumarate + Pyruvate. 3-Fumarylpyruvate + H2O <=> Fumarate + Pyruvate (R01085, EC 3.7.1.5). Catalysed by acylpyruvate hydrolase: UCREL1_6171.
- Phenylacetic acid <=> 2-Hydroxyphenylacetate. Phenylacetic acid + [Reduced NADPH---hemoprotein reductase] + Oxygen <=> 2-Hydroxyphenylacetate + [Oxidized NADPH---hemoprotein reductase] + H2O (R05487, EC 1.14.14.54). Catalysed by phenylacetate 2-hydroxylase: UCREL1_9178.
- L-Phenylalanine <=> 2-Phenylacetamide. L-Phenylalanine + Oxygen <=> 2-Phenylacetamide + CO2 (R00698, EC 1.11.1.21). Catalysed by catalase-peroxidase: UCREL1_2227.
- L-Phenylalanine <=> Phenethylamine. L-Phenylalanine <=> Phenethylamine + CO2 (R00699, EC 4.1.1.28). Catalysed by aromatic-L-amino-acid/L-tryptophan decarboxylase: UCREL1_10234.
- L-Tyrosine + 3,4-Dihydroxy-L-phenylalanine <=> Dopaquinone. 3,4-Dihydroxy-L-phenylalanine + L-Tyrosine + Oxygen <=> Dopaquinone + 3,4-Dihydroxy-L-phenylalanine + H2O (R02078, EC 1.14.18.1). Catalysed by tyrosinase: UCREL1_10730, UCREL1_11048, UCREL1_11569, UCREL1_2086, UCREL1_4052, UCREL1_4692, UCREL1_4892, UCREL1_5309, UCREL1_6142, UCREL1_9156, UCREL1_9820.
- Mandelonitrile <=> Prunasin. Prunasin + H2O <=> Mandelonitrile + D-Glucose (R02558, EC 3.2.1.21). Catalysed by beta-glucosidase: UCREL1_1931, UCREL1_1950, UCREL1_2248, UCREL1_2432, UCREL1_3548, UCREL1_3801, UCREL1_3818, UCREL1_4237, UCREL1_4380, UCREL1_4482, UCREL1_5147, UCREL1_5621, UCREL1_6818, UCREL1_6879, UCREL1_7768, UCREL1_7869, UCREL1_7986, UCREL1_8531, UCREL1_923, UCREL1_9517.
- Prunasin <=> Amygdalin. Prunasin + D-Glucose <=> Amygdalin + H2O (R02985, EC 3.2.1.21). Catalysed by beta-glucosidase: UCREL1_1931, UCREL1_1950, UCREL1_2248, UCREL1_2432, UCREL1_3548, UCREL1_3801, UCREL1_3818, UCREL1_4237, UCREL1_4380, UCREL1_4482, UCREL1_5147, UCREL1_5621, UCREL1_6818, UCREL1_6879, UCREL1_7768, UCREL1_7869, UCREL1_7986, UCREL1_8531, UCREL1_923, UCREL1_9517.
- Caffeate <=> Caffeoyl-CoA. ATP + Caffeate + CoA <=> AMP + Diphosphate + Caffeoyl-CoA (R01943, EC 6.2.1.12). Catalysed by 4-coumarate--CoA ligase: UCREL1_11009, UCREL1_8491.
- Isoquercitrin <=> Rutin. Rutin + H2O <=> Isoquercitrin + beta-L-Rhamnose (R13063, EC 3.2.1.40). Catalysed by alpha-L-rhamnosidase: UCREL1_6490, UCREL1_8835.
- Quercetin <=> Isoquercitrin. Isoquercitrin + H2O <=> Quercetin + beta-D-Glucose (R13065, EC 3.2.1.21). Catalysed by beta-glucosidase: UCREL1_1931, UCREL1_1950, UCREL1_2248, UCREL1_2432, UCREL1_3548, UCREL1_3801, UCREL1_3818, UCREL1_4237, UCREL1_4380, UCREL1_4482, UCREL1_5147, UCREL1_5621, UCREL1_6818, UCREL1_6879, UCREL1_7768, UCREL1_7869, UCREL1_7986, UCREL1_8531, UCREL1_923, UCREL1_9517.
- Ferulate <=> Feruloyl-CoA. ATP + Ferulate + CoA <=> AMP + Diphosphate + Feruloyl-CoA (R02194, EC 6.2.1.12). Catalysed by 4-coumarate--CoA ligase: UCREL1_11009, UCREL1_8491.
- Sinapate <=> Sinapoyl-CoA. ATP + Sinapate + CoA <=> AMP + Diphosphate + Sinapoyl-CoA (R02221, EC 6.2.1.12). Catalysed by 4-coumarate--CoA ligase: UCREL1_11009, UCREL1_8491.
- 5-Hydroxyferulic acid <=> 5-Hydroxyferuloyl-CoA. 5-Hydroxyferulic acid + CoA + ATP <=> 5-Hydroxyferuloyl-CoA + AMP + Diphosphate (R06583, EC 6.2.1.12). Catalysed by 4-coumarate--CoA ligase: UCREL1_11009, UCREL1_8491.
- 4-Coumaryl alcohol <=> p-Hydroxyphenyl lignin (R04007, EC 1.11.1.21). Catalysed by catalase-peroxidase: UCREL1_2227.
- Coniferyl alcohol <=> Guaiacyl lignin (R02596, EC 1.11.1.21). Catalysed by catalase-peroxidase: UCREL1_2227.
- Sinapyl alcohol <=> Syringyl lignin (R03919, EC 1.11.1.21). Catalysed by catalase-peroxidase: UCREL1_2227.
- cis-Aconitate <=> Itaconate. cis-Aconitate <=> Itaconate + CO2 (R02243, EC 4.1.1.6). Catalysed by aconitate decarboxylase: UCREL1_1299.
- D-Ribulose 5-phosphate <=> D-Ribulose. ATP + D-Ribulose <=> ADP + D-Ribulose 5-phosphate (R01526, EC 2.7.1.47). Catalysed by D-ribulokinase: UCREL1_4296.
- GMP <=> GDP. GDP + H2O <=> GMP + Orthophosphate (R00328, EC 3.6.1.5). Catalysed by Golgi apyrase: UCREL1_4078.
- GDP <=> GTP. GTP + H2O <=> GDP + Orthophosphate (R00335, EC 3.6.1.5). Catalysed by Golgi apyrase: UCREL1_4078.
- Guanosine 3'-diphosphate 5'-triphosphate <=> Guanosine 3',5'-bis(diphosphate). Guanosine 3'-diphosphate 5'-triphosphate + H2O <=> Guanosine 3',5'-bis(diphosphate) + Orthophosphate (R03409, EC 3.6.1.11). Catalysed by exopolyphosphatase: UCREL1_3774, UCREL1_5627.
- GDP <=> GTP. GTP + Pyruvate <=> GDP + Phosphoenolpyruvate (R00430, EC 2.7.1.40). Catalysed by pyruvate kinase: UCREL1_1553.
- GTP <=> 3',5'-Cyclic GMP. GTP <=> 3',5'-Cyclic GMP + Diphosphate (R00434, EC 4.6.1.1). Catalysed by adenylate cyclase: UCREL1_3682.
- Xanthosine 5'-phosphate <=> Xanthosine. Xanthosine 5'-phosphate + H2O <=> Xanthosine + Orthophosphate (R02719, EC 3.1.3.5). Catalysed by 5'/3'-nucleotidase: UCREL1_9925.
- 1,7-Dimethylxanthine <=> 1,7-Dimethyluric acid. 1,7-Dimethylxanthine + Oxygen + H2O <=> 1,7-Dimethyluric acid + Hydrogen peroxide (R07977, EC 1.17.3.2). Catalysed by xanthine dehydrogenase/oxidase: UCREL1_7929.
- dGTP <=> dGMP. dGTP + H2O <=> dGMP + Diphosphate (R01855, EC 3.6.1.-). Catalysed by XTP/dITP diphosphohydrolase: UCREL1_11593.
- Deoxyguanosine <=> dGMP. dGMP + H2O <=> Deoxyguanosine + Orthophosphate (R01968, EC 3.1.3.5, 3.1.3.89). Catalysed by 5'/3'-nucleotidase: UCREL1_9925; 5'-deoxynucleotidase: UCREL1_6825.
- Tetrahydrofolate <=> 10-Formyltetrahydrofolate. 10-Formyltetrahydrofolate + H2O <=> Formate + Tetrahydrofolate (R00944, EC 3.5.1.10). Catalysed by formyltetrahydrofolate deformylase: UCREL1_8108.
- 5,10-Methylenetetrahydrofolate <=> 5-Methyltetrahydrofolate. 5-Methyltetrahydrofolate + NADP+ <=> 5,10-Methylenetetrahydrofolate + NADPH + H+ (R01224, EC 1.5.1.53). Catalysed by methylenetetrahydrofolate reductase (NADPH): UCREL1_6847, UCREL1_9493.
- Folinic acid <=> 5,10-Methenyltetrahydrofolate. ATP + Folinic acid + H+ <=> ADP + Orthophosphate + 5,10-Methenyltetrahydrofolate (R02301, EC 6.3.3.2). Catalysed by 5-formyltetrahydrofolate cyclo-ligase: UCREL1_6891.
- Tetrahydrofolate <=> 10-Formyltetrahydrofolate. L-Methionyl-tRNA + 10-Formyltetrahydrofolate <=> Tetrahydrofolate + N-Formylmethionyl-tRNA (R03940, EC 2.1.2.9). Catalysed by methionyl-tRNA formyltransferase: UCREL1_5938.
- Tetrahydrofolate <=> 5,10-Methenyltetrahydrofolate. 5'-Phosphoribosylglycinamide + 5,10-Methenyltetrahydrofolate + H2O <=> 5'-Phosphoribosyl-N-formylglycinamide + Tetrahydrofolate (R04326, EC 2.1.2.2). Catalysed by phosphoribosylglycinamide formyltransferase: UCREL1_1927.
- Thiosulfate <=> Sulfite. Thiosulfate + Cyanide ion <=> Sulfite + Thiocyanate (R01931, EC 2.8.1.1). Catalysed by thiosulfate/3-mercaptopyruvate sulfurtransferase: UCREL1_11493.
- Sulfate <=> Adenylyl sulfate. ADP + Sulfate <=> Orthophosphate + Adenylyl sulfate (R00530, EC 2.7.7.5). Catalysed by sulfate adenylyltransferase (ADP) / ATP adenylyltransferase: UCREL1_6132.
- Adenylyl sulfate <=> P1,P4-Bis(5'-adenosyl)tetraphosphate. Adenylyl sulfate + ATP <=> Sulfate + P1,P4-Bis(5'-adenosyl)tetraphosphate (R01618, EC 2.7.7.53). Catalysed by sulfate adenylyltransferase (ADP) / ATP adenylyltransferase: UCREL1_6132.
- ADP <=> AMP. ADP + H2O <=> AMP + Orthophosphate (R00122, EC 3.6.1.5). Catalysed by Golgi apyrase: UCREL1_4078.
- AMP <=> Adenosine. ATP + Adenosine <=> ADP + AMP (R00185, EC 2.7.1.20). Catalysed by adenosine kinase: UCREL1_8388.
- AMP <=> Adenine. AMP + Diphosphate <=> Adenine + 5-Phospho-alpha-D-ribose 1-diphosphate (R00190, EC 2.4.2.7). Catalysed by adenine phosphoribosyltransferase: UCREL1_5271.
- P1,P4-Bis(5'-adenosyl)tetraphosphate <=> ADP. ADP + ATP <=> Orthophosphate + P1,P4-Bis(5'-adenosyl)tetraphosphate (R00126, EC 2.7.7.53). Catalysed by sulfate adenylyltransferase (ADP) / ATP adenylyltransferase: UCREL1_6132.
- ATP <=> 3',5'-Cyclic AMP. ATP <=> 3',5'-Cyclic AMP + Diphosphate (R00089, EC 4.6.1.1). Catalysed by adenylate cyclase: UCREL1_3682.
- dATP <=> dADP. dATP + Pyruvate <=> dADP + Phosphoenolpyruvate (R01138, EC 2.7.1.40). Catalysed by pyruvate kinase: UCREL1_1553.
- dADP <=> dAMP. ATP + dAMP <=> ADP + dADP (R01547, EC 2.7.4.3). Catalysed by adenylate kinase: UCREL1_2000; adenylate kinase: UCREL1_11592.
- dAMP <=> Deoxyadenosine. dAMP + H2O <=> Deoxyadenosine + Orthophosphate (R02088, EC 3.1.3.5, 3.1.3.89). Catalysed by 5'/3'-nucleotidase: UCREL1_9925; 5'-deoxynucleotidase: UCREL1_6825.
- Deoxyadenosine <=> Deoxyinosine. Deoxyadenosine + H2O <=> Deoxyinosine + Ammonia (R02556, EC 3.5.4.4). Catalysed by adenosine deaminase: UCREL1_636; adenosine deaminase CECR1: UCREL1_1523, UCREL1_4273, UCREL1_7333.
- Sulfite <=> Sulfate. Sulfite + Oxygen + H2O <=> Sulfate + Hydrogen peroxide (R00533, EC 1.8.3.1). Catalysed by sulfite oxidase: UCREL1_7077.
- Hydrogen sulfide <=> S-Sulfanylglutathione. Hydrogen sulfide + Glutathione + Quinone <=> S-Sulfanylglutathione + Hydroquinone (R11929, EC 1.8.5.8). Catalysed by eukaryotic sulfide quinone oxidoreductase: UCREL1_8913.
- L-Methionine <=> L-Methionine S-oxide. L-Methionine + Thioredoxin disulfide + H2O <=> L-Methionine S-oxide + Thioredoxin (R02025, EC 1.8.4.14). Catalysed by L-methionine (R)-S-oxide reductase: UCREL1_1926.
- 1-(5'-Phosphoribosyl)-5-amino-4-imidazolecarboxamide <=> 5-Amino-4-imidazolecarboxyamide. 1-(5'-Phosphoribosyl)-5-amino-4-imidazolecarboxamide + Diphosphate <=> 5-Amino-4-imidazolecarboxyamide + 5-Phospho-alpha-D-ribose 1-diphosphate (R04378, EC 2.4.2.7). Catalysed by adenine phosphoribosyltransferase: UCREL1_5271.
- Dimethylallyl diphosphate <=> tRNA containing 6-isopentenyladenosine. Dimethylallyl diphosphate + tRNA adenine <=> Diphosphate + tRNA containing 6-isopentenyladenosine (R01122, EC 2.5.1.75). Catalysed by tRNA dimethylallyltransferase: UCREL1_1090.
- 3-Methyl-2-oxobutanoic acid <=> [Dihydrolipoyllysine-residue (2-methylpropanoyl)transferase] S-(2-methylpropanoyl)dihydrolipoyllysine. 3-Methyl-2-oxobutanoic acid + Enzyme N6-(lipoyl)lysine <=> [Dihydrolipoyllysine-residue (2-methylpropanoyl)transferase] S-(2-methylpropanoyl)dihydrolipoyllysine + CO2 (R01701, EC 1.2.4.4). Catalysed by 2-oxoisovalerate dehydrogenase E1 component subunit beta: UCREL1_2467.
- 2-Oxobutanoate <=> 2-(alpha-Hydroxypropyl)thiamine diphosphate. 2-Oxobutanoate + Thiamin diphosphate <=> 2-(alpha-Hydroxypropyl)thiamine diphosphate + CO2 (R10996, EC 1.2.4.4). Catalysed by 2-oxoisovalerate dehydrogenase E1 component subunit beta: UCREL1_2467.
- 2-(alpha-Hydroxypropyl)thiamine diphosphate <=> Enzyme N6-(S-propyldihydrolipoyl)lysine. 2-(alpha-Hydroxypropyl)thiamine diphosphate + Enzyme N6-(lipoyl)lysine <=> Enzyme N6-(S-propyldihydrolipoyl)lysine + Thiamin diphosphate (R10997, EC 1.2.4.4). Catalysed by 2-oxoisovalerate dehydrogenase E1 component subunit beta: UCREL1_2467.
- (S)-3-Methyl-2-oxopentanoic acid <=> [Dihydrolipoyllysine-residue (2-methylpropanoyl)transferase] S-(2-methylbutanoyl)dihydrolipoyllysine. (S)-3-Methyl-2-oxopentanoic acid + Enzyme N6-(lipoyl)lysine <=> [Dihydrolipoyllysine-residue (2-methylpropanoyl)transferase] S-(2-methylbutanoyl)dihydrolipoyllysine + CO2 (R04225, EC 1.2.4.4). Catalysed by 2-oxoisovalerate dehydrogenase E1 component subunit beta: UCREL1_2467.
- D-Fructose <=> D-Fructose 6-phosphate. ATP + D-Fructose <=> ADP + D-Fructose 6-phosphate (R00760, EC 2.7.1.1). Catalysed by hexokinase: UCREL1_5434, UCREL1_8018, UCREL1_8535, UCREL1_9027.
- D-Fructose 1-phosphate <=> Glycerone phosphate. D-Fructose 1-phosphate <=> Glycerone phosphate + D-Glyceraldehyde (R02568, EC 4.1.2.13). Catalysed by fructose-bisphosphate aldolase, class II: UCREL1_2270, UCREL1_3713, UCREL1_3870, UCREL1_9086.
- alpha-D-Glucose <=> beta-D-Glucose (R01602, EC 5.1.3.3). Catalysed by aldose 1-epimerase: UCREL1_1239, UCREL1_3208, UCREL1_7424.
- beta-D-Glucose <=> beta-D-Glucose 6-phosphate. ATP + beta-D-Glucose <=> ADP + beta-D-Glucose 6-phosphate (R01600, EC 2.7.1.1). Catalysed by hexokinase: UCREL1_5434, UCREL1_8018, UCREL1_8535, UCREL1_9027.
- alpha-D-Glucose <=> Dextrin. Dextrin + H2O <=> D-Glucose + Dextrin (R01791, EC 3.2.1.10, 3.2.1.3). Catalysed by glucoamylase: UCREL1_4320; oligo-1,6-glucosidase: UCREL1_6397.
- CTP <=> CMP. CTP + H2O <=> CMP + Diphosphate (R00515, EC 3.6.1.-). Catalysed by nucleoside triphosphate pyrophosphatase: UCREL1_2114.
- CMP <=> Cytidine. CMP + H2O <=> Cytidine + Orthophosphate (R00511, EC 3.1.3.5). Catalysed by 5'/3'-nucleotidase: UCREL1_9925.
- Cytidine <=> Uridine. Cytidine + H2O <=> Uridine + Ammonia (R01878, EC 3.5.4.5). Catalysed by cytidine deaminase: UCREL1_8156.
- Uridine <=> Uracil. Uridine + H2O <=> Uracil + D-Ribose (R01080, EC 3.2.2.3). Catalysed by uridine nucleosidase: UCREL1_10851.
- Uracil <=> Cytosine. Cytosine + H2O <=> Uracil + Ammonia (R00974, EC 3.5.4.1). Catalysed by cytosine/creatinine deaminase: UCREL1_10948.
- Malonate <=> Malonyl-CoA. ATP + Malonate + CoA <=> AMP + Diphosphate + Malonyl-CoA (R12300, EC 6.2.1.76, 6.2.1.-). Catalysed by malonyl-CoA/methylmalonyl-CoA synthetase: UCREL1_8444.
- CTP <=> CDP. CTP + H2O <=> CDP + Orthophosphate (R00569, EC 3.6.1.5). Catalysed by Golgi apyrase: UCREL1_4078.
- CDP <=> CMP. ATP + CMP <=> ADP + CDP (R00512, EC 2.7.4.14). Catalysed by UMP-CMP kinase: UCREL1_11246.
- CDP <=> CMP. CDP + H2O <=> CMP + Orthophosphate (R00514, EC 3.6.1.5). Catalysed by Golgi apyrase: UCREL1_4078.
- UTP <=> UDP. UTP + H2O <=> UDP + Orthophosphate (R00159, EC 3.6.1.5). Catalysed by Golgi apyrase: UCREL1_4078.
- dUDP <=> dUMP. ATP + dUMP <=> ADP + dUDP (R02098, EC 2.7.4.9). Catalysed by dTMP kinase: UCREL1_3631.
- dUMP <=> dCMP. dCMP + H2O <=> dUMP + Ammonia (R01663, EC 3.5.4.12). Catalysed by dCMP deaminase: UCREL1_8986.
- L-Lysine <=> (3S)-3,6-Diaminohexanoate (R00461, EC 5.4.3.2). Catalysed by lysine 2,3-aminomutase: UCREL1_7500.
- D-Proline <=> 1-Pyrroline-2-carboxylate. D-Proline + Oxygen <=> 1-Pyrroline-2-carboxylate + Hydrogen peroxide (R02894, EC 1.4.3.3). Catalysed by D-amino-acid oxidase: UCREL1_11223, UCREL1_3739, UCREL1_4261, UCREL1_8274, UCREL1_8453.
- Cadaverine <=> 5-Aminopentanal. Cadaverine + H2O + Oxygen <=> 5-Aminopentanal + Ammonia + Hydrogen peroxide (R06740, EC 1.4.3.21). Catalysed by primary-amine oxidase: UCREL1_2882, UCREL1_4952, UCREL1_5145, UCREL1_7095, UCREL1_7276.
- (S)-2,3,4,5-Tetrahydropyridine-2-carboxylate <=> L-Pipecolate. L-Pipecolate + Oxygen <=> (S)-2,3,4,5-Tetrahydropyridine-2-carboxylate + Hydrogen peroxide (R02204, EC 1.5.3.7). Catalysed by sarcosine oxidase / L-pipecolate oxidase: UCREL1_1042, UCREL1_11679, UCREL1_163, UCREL1_2030, UCREL1_3005, UCREL1_3497, UCREL1_5977, UCREL1_7667, UCREL1_9794.
- D-Serine <=> Pyruvate. D-Serine <=> Pyruvate + Ammonia (R00221, EC 4.3.1.18). Catalysed by D-serine ammonia-lyase: UCREL1_8458.
- L-Serine <=> Dehydroalanine. L-Serine <=> Dehydroalanine + H2O (R00590, EC 4.3.1.17). Catalysed by L-serine/L-threonine ammonia-lyase: UCREL1_4000.
- L-Serine <=> L-Cysteine. L-Serine + Hydrogen sulfide <=> L-Cysteine + H2O (R00891, EC 4.2.1.22). Catalysed by cystathionine beta-synthase: UCREL1_318.
- L-Serine <=> 5,10-Methylenetetrahydromethanopterin. L-Serine + 5,6,7,8-Tetrahydromethanopterin <=> 5,10-Methylenetetrahydromethanopterin + Glycine + H2O (R09099, EC 2.1.2.1). Catalysed by glycine hydroxymethyltransferase: UCREL1_3090, UCREL1_7810.
- UDP-N-acetyl-alpha-D-glucosamine <=> Chitin. UDP-N-acetyl-alpha-D-glucosamine + Chitin <=> UDP + Chitin (R02335, EC 2.4.1.16). Catalysed by chitin synthase: UCREL1_10593, UCREL1_10594, UCREL1_11034, UCREL1_11262, UCREL1_2099, UCREL1_3744, UCREL1_7427, UCREL1_8730.
- Chitin <=> N-Acetyl-D-glucosamine. Chitin + H2O <=> N-Acetyl-D-glucosamine + Chitin (R01206, EC 3.2.1.14, 3.2.1.231). Catalysed by chitinase: UCREL1_10110, UCREL1_10584, UCREL1_10818, UCREL1_1566, UCREL1_1847, UCREL1_3260, UCREL1_3377, UCREL1_4070, UCREL1_4220, UCREL1_5841, UCREL1_6170, UCREL1_7849, UCREL1_8582, UCREL1_9471, UCREL1_9709, UCREL1_9730, UCREL1_9782; exo-chitodextrinase (reducing end): UCREL1_7067.
- Chitin <=> Chitobiose. Chitin + H2O <=> Chitobiose + Chitin (R02334, EC 3.2.1.14). Catalysed by chitinase: UCREL1_10110, UCREL1_10584, UCREL1_10818, UCREL1_1566, UCREL1_1847, UCREL1_3260, UCREL1_3377, UCREL1_4070, UCREL1_4220, UCREL1_5841, UCREL1_6170, UCREL1_7849, UCREL1_8582, UCREL1_9471, UCREL1_9709, UCREL1_9730, UCREL1_9782.
- Chitobiose <=> N-Acetyl-D-glucosamine. Chitobiose + H2O <=> 2 N-Acetyl-D-glucosamine (R00022, EC 3.2.1.52). Catalysed by beta-N-acetylhexosaminidase: UCREL1_6233; hexosaminidase: UCREL1_10040, UCREL1_3031, UCREL1_4289.
- Uroporphyrinogen I <=> Coproporphyrinogen I. Uroporphyrinogen I <=> Coproporphyrinogen I + 4 CO2 (R04972, EC 4.1.1.37). Catalysed by uroporphyrinogen decarboxylase: UCREL1_11598.
- Heme <=> Cytochrome c. Cytochrome c <=> Apocytochrome c + Heme (R02480, EC 4.4.1.17). Catalysed by cytochrome c heme-lyase: UCREL1_1001, UCREL1_11669.
- Heme <=> Heme O. Heme + H2O + trans,trans-Farnesyl diphosphate <=> Heme O + Diphosphate (R07411, EC 2.5.1.141). Catalysed by heme o synthase: UCREL1_7081.
- Heme O <=> Heme A. Heme O + H2O + 2 Acceptor <=> Heme A + 2 Reduced acceptor (R07412, EC 1.17.99.9). Catalysed by heme a synthase: UCREL1_9459.
- L-Proline <=> Hydroxyproline. L-Proline + 2-Oxoglutarate + Oxygen <=> Hydroxyproline + Succinate + CO2 (R01252, EC 1.14.11.2). Catalysed by prolyl 4-hydroxylase: UCREL1_3445, UCREL1_8240.
- Hydroxyproline <=> L-1-Pyrroline-3-hydroxy-5-carboxylate. Hydroxyproline + NAD+ <=> L-1-Pyrroline-3-hydroxy-5-carboxylate + NADH + H+ (R03291, EC 1.5.1.2). Catalysed by pyrroline-5-carboxylate reductase: UCREL1_10552, UCREL1_11646, UCREL1_3346.
- Hydroxyproline <=> L-1-Pyrroline-3-hydroxy-5-carboxylate. Hydroxyproline + NADP+ <=> L-1-Pyrroline-3-hydroxy-5-carboxylate + NADPH + H+ (R03293, EC 1.5.1.2). Catalysed by pyrroline-5-carboxylate reductase: UCREL1_10552, UCREL1_11646, UCREL1_3346.
- alpha-D-Ribose 1-phosphate <=> D-Ribose 5-phosphate (R01057, EC 5.4.2.2). Catalysed by phosphoglucomutase: UCREL1_9560.
- UMP <=> UTP. UTP + H2O <=> UMP + Diphosphate (R00662, EC 3.6.1.-). Catalysed by nucleoside triphosphate pyrophosphatase: UCREL1_2114.
- UMP <=> Uridine. UMP + H2O <=> Uridine + Orthophosphate (R00963, EC 3.1.3.5). Catalysed by 5'/3'-nucleotidase: UCREL1_9925.
- UMP <=> Uracil. UMP + Diphosphate <=> Uracil + 5-Phospho-alpha-D-ribose 1-diphosphate (R00966, EC 2.4.2.9). Catalysed by uracil phosphoribosyltransferase: UCREL1_10107, UCREL1_11144, UCREL1_9333.

The pathway described above: Metabolic pathways - Eutypa lata
KEGG pathway ela01100
